Purine synthesis in Staphylococcus capitis QN1
Subsystem of AGORA 1.03 Staphylococcus capitis QN1, a genome-scale metabolic model of Staphylococcus capitis QN1. It holds 11 reactions and 12 genes.

1. adenylsuccinate lyase (ADSL1r), EC 4.3.2.2
   N6-(1,2-Dicarboxyethyl)-AMP <=> AMP + Fumarate  (cytosol)
   Genes: 1189311.3.peg.1788

2. adenylosuccinate lyase (ADSL2r), EC 4.3.2.2
   (S)-2-[5-Amino-1-(5-phospho-D-ribosyl)imidazole-4-carboxamido]succinate <=> 5-Amino-1-(5-Phospho-D-ribosyl)imidazole-4-carboxamide + Fumarate  (cytosol)
   Genes: 1189311.3.peg.1788

3. Phosphoribosylaminoimidazolecarboxamide Formyltransferase (AICART), EC 2.1.2.3
   10-Formyltetrahydrofolate + 5-Amino-1-(5-Phospho-D-ribosyl)imidazole-4-carboxamide <=> 5-Formamido-1-(5-phospho-D-ribosyl)imidazole-4-carboxamide + 5,6,7,8-Tetrahydrofolate  (cytosol)
   Genes: 1189311.3.peg.2088

4. IMP Cyclohydrolase (IMPC), EC 2.1.2.3, 3.5.4.10
   H2O + IMP <=> 5-Formamido-1-(5-phospho-D-ribosyl)imidazole-4-carboxamide  (cytosol)
   Genes: 1189311.3.peg.2088

5. Glutamine Phosphoribosyldiphosphate Amidotransferase (GLUPRT), EC 2.4.2.14
   L-glutamine + H2O + 5-Phospho-alpha-D-ribose 1-diphosphate => L-glutamate(1-) + Diphosphate + 5-Phospho-beta-D-ribosylamine  (cytosol)
   Genes: 1189311.3.peg.2091

6. phosphoribosylglycinamide synthetase (PRAGS)
   ATP + Glycine + 5-Phospho-beta-D-ribosylamine => ADP + N1-(5-Phospho-D-ribosyl)glycinamide + H+ + phosphate  (cytosol)
   Genes: 1189311.3.peg.2087

7. phosphoribosylglycinamide formyltransferase, irreversible (GARFTi)
   10-Formyltetrahydrofolate + N1-(5-Phospho-D-ribosyl)glycinamide => N2-Formyl-N1-(5-phospho-D-ribosyl)glycinamide + H+ + 5,6,7,8-Tetrahydrofolate  (cytosol)
   Genes: 1189311.3.peg.2089

8. Phosphoribosylformylglycinamidine Synthase (PRFGS), EC 6.3.5.3
   ATP + N2-Formyl-N1-(5-phospho-D-ribosyl)glycinamide + L-glutamine + H2O => ADP + 2-(Formamido)-N1-(5-phospho-D-ribosyl)acetamidine + L-glutamate(1-) + H+ + phosphate  (cytosol)
   Genes: 1189311.3.peg.2092 or 1189311.3.peg.2093 or 1189311.3.peg.2094

9. phosphoribosylaminoimidazole synthase (PRAIS), EC 6.3.3.1
   ATP + 2-(Formamido)-N1-(5-phospho-D-ribosyl)acetamidine => ADP + 5-amino-1-(5-phospho-D-ribosyl)imidazole + 2 H+ + phosphate  (cytosol)
   Genes: 1189311.3.peg.2090

10. Phosphoribosylaminoimidazole carboxylase (AIRC4)
   5-amino-1-(5-phospho-D-ribosyl)imidazole + ATP + Bicarbonate => 5-amino-1-(5-phospho-D-ribosyl)imidazole-4-carboxylate + ADP + H+ + phosphate  (cytosol)
   Genes: 1189311.3.peg.2096 or 1189311.3.peg.2097

11. phosphoribosylaminoimidazolesuccinocarboxamide synthase (PRASCSi), EC 6.3.2.6
   5-amino-1-(5-phospho-D-ribosyl)imidazole-4-carboxylate + L-aspartate(1-) + ATP => (S)-2-[5-Amino-1-(5-phospho-D-ribosyl)imidazole-4-carboxamido]succinate + ADP + H+ + phosphate  (cytosol)
   Genes: 1189311.3.peg.2095

Genes: 1189311.3.peg.1788, 1189311.3.peg.2088, 1189311.3.peg.2096, 1189311.3.peg.2097, 1189311.3.peg.2089, 1189311.3.peg.2091, 1189311.3.peg.2087, 1189311.3.peg.2090, 1189311.3.peg.2095, 1189311.3.peg.2092, 1189311.3.peg.2093, 1189311.3.peg.2094